Salmonella_typhimurium_LT2_SEED_model (yw595/SEED): Folate Biosynthesis
Organism: Salmonella enterica subsp. enterica serovar Typhimurium str. LT2
19 reactions and 13 genes.

1. 2-Amino-4-hydroxy-6-(D-erythro-1,2,3-trihydroxypropyl)-7,8-, EC 4.1.2.25
   Dihydroneopterin ⇌ Glycolaldehyde + 6-hydroxymethyl dihydropterin  (cytosol)
   Genes: peg.3097

2. ATP:2-amino-4-hydroxy-6-hydroxymethyl-7,8-dihydropteridine, EC 2.7.6.3
   ATP + 6-hydroxymethyl dihydropterin ⇌ AMP + 2-Amino-4-hydroxy-6-hydroxymethyl-7-8-dihydropteridinediphosphate  (cytosol)
   Genes: peg.181

3. 2-Amino-4-hydroxy-6-hydroxymethyl-7,8-dihydropteridine-, EC 2.5.1.15
   ABEE + 2-Amino-4-hydroxy-6-hydroxymethyl-7-8-dihydropteridinediphosphate → PPi + Dihydropteroate  (cytosol)
   Genes: peg.3182

4. 2-Amino-4-hydroxy-6-hydroxymethyl-7,8-dihydropteridine:4-, EC 2.5.1.15
   ABEE + 6-hydroxymethyl dihydropterin ⇌ H2O + Dihydropteroate  (cytosol)
   Genes: peg.3182

5. 7,8-dihydropteroate:L-glutamate ligase (ADP-forming), EC 6.3.2.17
   ATP + L-Glutamate + Dihydropteroate → ADP + Phosphate + H+ + Dihydrofolate  (cytosol)
   Genes: peg.2288

6. 5,6,7,8-Tetrahydrofolate:NADP+ oxidoreductase, EC 1.5.1.3
   NADP + Tetrahydrofolate ⇌ NADPH + H+ + Dihydrofolate  (cytosol)
   Genes: peg.86

7. Dihydrofolate:NADP+ oxidoreductase, EC 1.5.1.3
   NADP + Dihydrofolate ⇌ NADPH + H+ + Folate  (cytosol)
   Genes: peg.86

8. 2'-Deoxyguanosine 5'-triphosphate pyrophosphohydrolase, EC 3.6.1.19
   H2O + dGTP → PPi + dGMP  (cytosol)
   Genes: peg.2850

9. 5,10-Methylenetetrahydrofolate:glycine hydroxymethyltransferase, EC 2.1.2.1
   H2O + Glycine + 5-10-Methylenetetrahydrofolate ⇌ L-Serine + Tetrahydrofolate  (cytosol)
   Genes: peg.2469

10. Tetrahydrofolate:L-glutamate gamma-ligase (ADP-forming), EC 6.3.2.17
   ATP + L-Glutamate + Tetrahydrofolate → ADP + Phosphate + H+ + THF-L-glutamate  (cytosol)
   Genes: peg.2288

11. XTP pyrophosphohydrolase, EC 3.6.1.19
   H2O + XTP → PPi + XMP  (cytosol)
   Genes: peg.2850

12. 5,10-methylenetetrahydrofolate:NADP+ oxidoreductase, EC 1.5.1.5
   NADP + 5-10-Methylenetetrahydrofolate ⇌ NADPH + 5-10-Methenyltetrahydrofolate  (cytosol)
   Genes: peg.527

13. chorismate:L-glutamine aminotransferase, EC 2.6.1.85
   L-Glutamine + Chorismate ⇌ L-Glutamate + ADC  (cytosol)
   Genes: (peg.1670) or (peg.1765) or (peg.3349)

14. 4-amino-4-deoxychorismate pyruvate-lyase, EC 4.1.3.38
   ADC → Pyruvate + H+ + ABEE  (cytosol)
   Genes: peg.1159

15. 2'-Deoxyinosine-5'-triphosphate pyrophosphohydrolase, EC 3.6.1.19
   H2O + dITP → PPi + dIMP  (cytosol)
   Genes: peg.2850

16. Uridine triphosphate pyrophosphohydrolase, EC 3.6.1.8
   H2O + UTP → PPi + UMP  (cytosol)
   Genes: peg.2850

17. dUTP nucleotidohydrolase, EC 3.6.1.23
   H2O + dUTP → PPi + dUMP  (cytosol)
   Genes: (peg.2850) or (peg.3607)

18. Guanosine 5'-triphosphate pyrophosphohydrolase, EC 3.6.1.8
   H2O + GTP → PPi + GMP  (cytosol)
   Genes: peg.2850

19. Inosine 5'-triphosphate pyrophosphohydrolase, EC 3.6.1.8
   H2O + ITP → PPi + IMP  (cytosol)
   Genes: peg.2850

Genes: peg.3182, peg.1159, peg.3097, peg.2850, peg.2469, peg.527, peg.2288, peg.181, peg.1670, peg.1765, peg.3349, peg.3607, peg.86